One subsystem of bin24.mdl (vicru93/Community-scale-metabolic-modelling-in-AD), a genome-scale metabolic model of an organism or community that the file does not name: 10 reactions and 8 genes.
The model file names no subsystems; reactions are grouped by the subsystem or pathway that their identifiers have in BiGG, VMH, KEGG or MetaCyc, so a group may be only a fragment of its pathway.

- NADP + 2-C-methyl-D-erythritol4-phosphate <=> NADPH + H+ + 1-deoxy-D-xylulose5-phosphate in the cytosol. 1-Deoxy-D-xylulose-5-phosphate isomeroreductase (EC 1.1.1.267), encoded by Veillonellaceae_bacterium.CDS.510_mRNA and Veillonellaceae_bacterium.CDS.510.
- 2 NADPH + 2 H+ + HMG-CoA => Mevalonic acid + 2 NADP + CoA in the cytosol. (R)-Mevalonate:NADP+ oxidoreductase (CoA acylating) (EC 1.1.1.34), no gene assigned.
- ATP + Mevalonic acid => 5-phosphomevalonate + ADP + H+ in the cytosol. ATP:(R)-mevalonate 5-phosphotransferase (EC 2.7.1.36), no gene assigned.
- ATP + H+ + 5-phosphomevalonate => ADP + 5-diphosphomevalonate in the cytosol. ATP:(R)-5-phosphomevalonate phosphotransferase (EC 2.7.4.2), no gene assigned.
- 5-diphosphomevalonate + ATP => ADP + Phosphate + CO2 + Isopentenyldiphosphate in the cytosol. ATP:(R)-5-diphosphomevalonate carboxy-lyase (adding ATP; isopentenyl-diphosphate-forming) (EC 4.1.1.33), no gene assigned.
- Isopentenyldiphosphate <=> DMAPP in the cytosol. Isopentenyl-diphosphate delta3-delta2-isomerase (EC 5.3.3.2), encoded by Veillonellaceae_bacterium.CDS.939_mRNA and Veillonellaceae_bacterium.CDS.939.
- Isopentenyldiphosphate + DMAPP => Geranyldiphosphate + PPi + H+ in the cytosol. Dimethylallyl-diphosphate:isopentenyl-diphosphate (EC 2.5.1.1), no gene assigned.
- Isopentenyldiphosphate + Geranyldiphosphate => PPi + H+ + Farnesyldiphosphate in the cytosol. Geranyl-diphosphate:isopentenyl-diphosphate geranyltrans-transferase (EC 2.5.1.10), no gene assigned.
- 4 Isopentenyldiphosphate + Farnesyldiphosphate => 4 PPi + 4 H+ + all-trans-Heptaprenyl diphosphate in the cytosol. (2E,6E)-farnesyl-diphosphate:isopentenyl-diphosphate farnesyltranstransferase (adding 4 isopentenyl units) (EC 2.5.1.30), encoded by Veillonellaceae_bacterium.CDS.2184_mRNA and Veillonellaceae_bacterium.CDS.1373 and Veillonellaceae_bacterium.CDS.2184 and Veillonellaceae_bacterium.CDS.1373_mRNA.
- Isopentenyldiphosphate + pendp => PPi + H+ + all-trans-Hexaprenyl diphosphate in the cytosol. PPTT (EC 2.5.1.33, 2.5.1.-), encoded by Veillonellaceae_bacterium.CDS.2184_mRNA and Veillonellaceae_bacterium.CDS.1373 and Veillonellaceae_bacterium.CDS.2184 and Veillonellaceae_bacterium.CDS.1373_mRNA.

Genes: Veillonellaceae_bacterium.CDS.510_mRNA, Veillonellaceae_bacterium.CDS.510, Veillonellaceae_bacterium.CDS.939_mRNA, Veillonellaceae_bacterium.CDS.939, Veillonellaceae_bacterium.CDS.2184_mRNA, Veillonellaceae_bacterium.CDS.1373, Veillonellaceae_bacterium.CDS.2184, Veillonellaceae_bacterium.CDS.1373_mRNA

Subsystem: Terpenoid backbone biosynthesis